# Biosynthesis of secondary metabolites - Bacillus spizizenii T30 (part 2 of 3)
KEGG pathway bit01110
Organism: Bacillus spizizenii T30 (Prokaryotes > Bacteria > Bacilli > Bacillus)
Genes are placed on KEGG's reference pathway by orthology. The organism may not use every step.

## Tryptophan biosynthesis, chorismate => tryptophan (module M00023, partly present)
Step 2: Anthranilate <=> N-(5-Phospho-D-ribosyl)anthranilate. N-(5-Phospho-D-ribosyl)anthranilate + Diphosphate <=> Anthranilate + 5-Phospho-alpha-D-ribose 1-diphosphate (R01073, EC 2.4.2.18). Catalysed by anthranilate phosphoribosyltransferase: trpD (BIS30_00980).
Step 3: N-(5-Phospho-D-ribosyl)anthranilate <=> 1-(2-Carboxyphenylamino)-1-deoxy-D-ribulose 5-phosphate (R03509, EC 5.3.1.24). Catalysed by phosphoribosylanthranilate isomerase: BIS30_00970.
Step 4: 1-(2-Carboxyphenylamino)-1-deoxy-D-ribulose 5-phosphate <=> Indoleglycerol phosphate. 1-(2-Carboxyphenylamino)-1-deoxy-D-ribulose 5-phosphate <=> Indoleglycerol phosphate + CO2 + H2O (R03508, EC 4.1.1.48). Catalysed by indole-3-glycerol phosphate synthase: BIS30_00975.
Step 5: Indoleglycerol phosphate <=> L-Tryptophan. L-Serine + Indoleglycerol phosphate <=> L-Tryptophan + D-Glyceraldehyde 3-phosphate + H2O (R02722, EC 4.2.1.20). Catalysed by tryptophan synthase alpha chain: BIS30_00960; tryptophan synthase beta chain: BIS30_00965.

## Ornithine-ammonia cycle (module M00978, partly present)
Step 1: Ammonia <=> L-Glutamine. ATP + L-Glutamate + Ammonia <=> ADP + Orthophosphate + L-Glutamine (R00253, EC 6.3.1.2). Catalysed by glutamine synthetase: BIS30_19620.
Step 2: L-Glutamine <=> Carbamoyl phosphate. 2 ATP + L-Glutamine + HCO3- + H2O <=> 2 ADP + Orthophosphate + L-Glutamate + Carbamoyl phosphate (R00575, EC 6.3.5.5). Catalysed by carbamoyl-phosphate synthase large subunit: BIS30_16315, BIS30_18600; carbamoyl-phosphate synthase small subunit: BIS30_16310, BIS30_18595.
Step 3: Carbamoyl phosphate <=> L-Citrulline. Carbamoyl phosphate + L-Ornithine <=> Orthophosphate + L-Citrulline (R01398, EC 2.1.3.3). Catalysed by ornithine carbamoyltransferase: BIS30_16320.
Step 4: L-Citrulline <=> N-(L-Arginino)succinate. ATP + L-Citrulline + L-Aspartate <=> AMP + Diphosphate + N-(L-Arginino)succinate (R01954, EC 6.3.4.5). Catalysed by argininosuccinate synthase: BIS30_04105.
Step 5: N-(L-Arginino)succinate <=> L-Arginine. N-(L-Arginino)succinate <=> Fumarate + L-Arginine (R01086, EC 4.3.2.1). Catalysed by argininosuccinate lyase: BIS30_04100.
Step 6: L-Arginine <=> CO2 + Ammonia. Reaction R13308. No gene is listed for this step.

## Glyoxylate cycle (module M00012, partly present)
Step 1: Acetyl-CoA + Oxaloacetate <=> Citrate. Citrate + CoA <=> Acetyl-CoA + H2O + Oxaloacetate (R00351, EC 2.3.3.1, 2.3.3.5). Catalysed by citrate synthase: BIS30_01785, BIS30_04005, BIS30_15410.
Step 2: Citrate <=> cis-Aconitate. Citrate <=> cis-Aconitate + H2O (R01325, EC 4.2.1.3). Catalysed by aconitate hydratase: BIS30_19860.
Step 3: cis-Aconitate <=> Isocitrate. Isocitrate <=> cis-Aconitate + H2O (R01900, EC 4.2.1.3). Catalysed by aconitate hydratase: BIS30_19860.
Step 4: Isocitrate <=> Glyoxylate. Reaction R00479. No gene is listed for this step.
Step 5: Acetyl-CoA + Glyoxylate => (S)-Malate. Reaction R00472 or R00473 then R10612. No gene is listed for this step.
Step 6: (S)-Malate <=> Oxaloacetate. (S)-Malate + NAD+ <=> Oxaloacetate + NADH + H+ (R00342, EC 1.1.1.37). Catalysed by malate dehydrogenase: BIS30_03995.

## Phenylalanine biosynthesis, chorismate => phenylpyruvate => phenylalanine (module M00024, partly present)
Step 1: Chorismate <=> Prephenate (R01715, EC 5.4.99.5). Catalysed by chorismate mutase: BIS30_00990; chorismate mutase: BIS30_03350; 3-deoxy-7-phosphoheptulonate synthase / chorismate mutase: BIS30_04260.
Step 2: Prephenate <=> Phenylpyruvate. Prephenate <=> Phenylpyruvate + H2O + CO2 (R01373, EC 4.2.1.51). Catalysed by prephenate dehydratase: BIS30_03345.
Step 3: Phenylpyruvate <=> L-Phenylalanine. L-Phenylalanine + 2-Oxoglutarate <=> Phenylpyruvate + L-Glutamate (R00694, EC 2.6.1.1, 2.6.1.9). Catalysed by aspartate aminotransferase: BIS30_00830; histidinol-phosphate aminotransferase: BIS30_00955; aspartate aminotransferase: BIS30_15485.

## Trehalose biosynthesis, D-glucose-1P => trehalose (module M00565, partly present)
Step 1: D-Glucose 1-phosphate <=> ADP-glucose. ATP + D-Glucose 1-phosphate <=> Diphosphate + ADP-glucose (R00948, EC 2.7.7.27). Catalysed by glucose-1-phosphate adenylyltransferase: BIS30_04870, glgC (BIS30_04875).
Step 2: ADP-glucose <=> Amylose. ADP-glucose + Amylose <=> ADP + Amylose (R02421, EC 2.4.1.21). Catalysed by starch synthase: BIS30_04865.
Step 3: Amylose <=> Starch (R02110, EC 2.4.1.18). Catalysed by 1,4-alpha-glucan branching enzyme: BIS30_04880.
Step 4: Starch <=> Maltodextrin. Reaction R11261. No gene is listed for this step.
Step 5: Maltodextrin <=> 1-alpha-D-[(1->4)-alpha-D-Glucosyl](n-1)-alpha-D-glucopyranoside. Reaction R01824. No gene is listed for this step.
Step 6: 1-alpha-D-[(1->4)-alpha-D-Glucosyl](n-1)-alpha-D-glucopyranoside <=> alpha,alpha-Trehalose. Reaction R11256. No gene is listed for this step.

## Leucine biosynthesis, 2-oxoisovalerate => 2-oxoisocaproate (module M00432, partly present)
Step 1: 3-Methyl-2-oxobutanoic acid + Acetyl-CoA <=> alpha-Isopropylmalate. Reaction R01213. No gene is listed for this step.
Step 2: alpha-Isopropylmalate <=> (2R,3S)-3-Isopropylmalate. alpha-Isopropylmalate <=> 2-Isopropylmaleate + H2O (R03968, EC 4.2.1.33). Catalysed by 3-isopropylmalate/(R)-2-methylmalate dehydratase large subunit: BIS30_03535; 3-isopropylmalate/(R)-2-methylmalate dehydratase small subunit: BIS30_03530. Then: (2R,3S)-3-Isopropylmalate <=> 2-Isopropylmaleate + H2O (R04001, EC 4.2.1.33). Catalysed by 3-isopropylmalate/(R)-2-methylmalate dehydratase large subunit: BIS30_03535; 3-isopropylmalate/(R)-2-methylmalate dehydratase small subunit: BIS30_03530.
Step 3: (2R,3S)-3-Isopropylmalate => 4-Methyl-2-oxopentanoate. (2R,3S)-3-Isopropylmalate + NAD+ <=> (2S)-2-Isopropyl-3-oxosuccinate + NADH + H+ (R04426, EC 1.1.1.85). Catalysed by 3-isopropylmalate dehydrogenase: BIS30_03540. Then: 4-Methyl-2-oxopentanoate + CO2 <=> (2S)-2-Isopropyl-3-oxosuccinate (R01652). Non-enzymatic.

## Further reactions
3-Oxo-OPC8-CoA <=> OPC6-CoA. OPC6-CoA + Acetyl-CoA <=> CoA + 3-Oxo-OPC8-CoA (R07891, EC 2.3.1.16). Catalysed by acetyl-CoA acyltransferase: BIS30_06010.
3-Oxo-OPC6-CoA <=> OPC4-CoA. OPC4-CoA + Acetyl-CoA <=> CoA + 3-Oxo-OPC6-CoA (R07895, EC 2.3.1.16). Catalysed by acetyl-CoA acyltransferase: BIS30_06010.
3-Oxo-OPC4-CoA <=> (+)-7-Isojasmonic acid CoA. (+)-7-Isojasmonic acid CoA + Acetyl-CoA <=> CoA + 3-Oxo-OPC4-CoA (R07899, EC 2.3.1.16). Catalysed by acetyl-CoA acyltransferase: BIS30_06010.
Geranylgeranyl diphosphate <=> Prephytoene diphosphate. 2 Geranylgeranyl diphosphate <=> Diphosphate + Prephytoene diphosphate (R02065, EC 2.5.1.32). Catalysed by 15-cis-phytoene synthase: BIS30_16115.
Prephytoene diphosphate <=> 15-cis-Phytoene. Prephytoene diphosphate <=> Diphosphate + 15-cis-Phytoene (R04218, EC 2.5.1.32). Catalysed by 15-cis-phytoene synthase: BIS30_16115.
Acetyl-CoA <=> Acetoacetyl-CoA. 2 Acetyl-CoA <=> CoA + Acetoacetyl-CoA (R00238, EC 2.3.1.16, 2.3.1.9). Catalysed by acetyl-CoA C-acetyltransferase: BIS30_01800, BIS30_15880; acetyl-CoA acyltransferase: BIS30_06010.
trans-Anhydromevalonate 5-phosphate <=> Isopentenyl phosphate. trans-Anhydromevalonate 5-phosphate <=> Isopentenyl phosphate + CO2 (R12895, EC 4.1.1.126). Catalysed by flavin prenyltransferase: BIS30_12385.
Glycolate + Oxygen <=> Glyoxylate + Hydrogen peroxide (R00475, EC 1.1.3.15). Catalysed by glycolate dehydrogenase FAD-linked subunit: BIS30_03755; glycolate dehydrogenase iron-sulfur subunit: BIS30_03760.
Hydrogen peroxide <=> Oxygen. 2 Hydrogen peroxide <=> Oxygen + 2 H2O (R00009, EC 1.11.1.6). Catalysed by catalase: BIS30_09090, BIS30_09300, BIS30_15095.
Glycine <=> L-Serine. 5,10-Methylenetetrahydrofolate + Glycine + H2O <=> Tetrahydrofolate + L-Serine (R00945, EC 2.1.2.1). Catalysed by glycine hydroxymethyltransferase: BIS30_08170.
Hydroxypyruvate <=> D-Glycerate. D-Glycerate + NAD+ <=> Hydroxypyruvate + NADH + H+ (R01388, EC 1.1.1.81). Catalysed by glyoxylate/hydroxypyruvate/2-ketogluconate reductase: BIS30_06960.
Hydroxypyruvate <=> D-Glycerate. D-Glycerate + NADP+ <=> Hydroxypyruvate + NADPH + H+ (R01392, EC 1.1.1.79, 1.1.1.81). Catalysed by glyoxylate/hydroxypyruvate/2-ketogluconate reductase: BIS30_06960.
Glycine <=> Ammonia. Glycine + Tetrahydrofolate + NAD+ <=> 5,10-Methylenetetrahydrofolate + Ammonia + CO2 + NADH + H+ (R01221, EC 1.4.1.27). Catalysed by glycine cleavage system P protein (glycine dehydrogenase) subunit 1: BIS30_02010; glycine cleavage system P protein (glycine dehydrogenase) subunit 2: BIS30_02005; dihydrolipoyl dehydrogenase: BIS30_01745, acoL (BIS30_14655), BIS30_18120; glycine cleavage system T protein (aminomethyltransferase): BIS30_02015; glycine cleavage system H protein: BIS30_05995.
4-Hydroxy-3-polyprenylbenzoate <=> 2-Polyprenylphenol. 2-Polyprenylphenol + CO2 <=> 4-Hydroxy-3-polyprenylbenzoate (R04985, EC 4.1.1.98). Catalysed by flavin prenyltransferase: BIS30_12385.
2-Methoxy-6-all-trans-polyprenyl-1,4-benzoquinol <=> 5-Methoxy-2-methyl-3-(all-trans-polyprenyl)benzene-1,4-diol. S-Adenosyl-L-methionine + 2-Methoxy-6-all-trans-polyprenyl-1,4-benzoquinol <=> S-Adenosyl-L-homocysteine + 5-Methoxy-2-methyl-3-(all-trans-polyprenyl)benzene-1,4-diol (R09737, EC 2.1.1.201). Catalysed by demethylmenaquinone methyltransferase / 2-methoxy-6-polyprenyl-1,4-benzoquinol methylase: BIS30_01025.
D-Fructose 6-phosphate <=> D-Mannose 6-phosphate. D-Mannose 6-phosphate <=> D-Fructose 6-phosphate (R00772, EC 5.3.1.8). Catalysed by mannose-6-phosphate isomerase: BIS30_07560, BIS30_13530, BIS30_16725.
Anthraniloyl-CoA <=> 2-Methylquinolin-4-ol. Anthraniloyl-CoA + 2 Malonyl-CoA <=> 2-Methylquinolin-4-ol + 3 CO2 + 3 CoA (R12049, EC 2.3.1.-). Catalysed by acyl carrier protein: BIS30_18805.
Indoleglycerol phosphate <=> Indole. Indoleglycerol phosphate <=> Indole + D-Glyceraldehyde 3-phosphate (R02340, EC 4.2.1.20). Catalysed by tryptophan synthase alpha chain: BIS30_00960; tryptophan synthase beta chain: BIS30_00965.
L-Methionine <=> S-Adenosyl-L-methionine. Orthophosphate + Diphosphate + S-Adenosyl-L-methionine <=> ATP + L-Methionine + H2O (R00177, EC 2.5.1.6). Catalysed by S-adenosylmethionine synthetase: BIS30_04655.
L-4-Hydroxyphenylglycine + L-Arginine + L-Serine <=> Nocardicin G. 5 ATP + 3 L-4-Hydroxyphenylglycine + L-Arginine + L-Serine + H2O <=> 5 AMP + 5 Diphosphate + Nocardicin G + L-4-Hydroxyphenylglycyl-L-arginine (R10880). Catalysed by MbtH protein: BIS30_05505.
Phosphoenolpyruvate <=> 3-Phosphonopyruvate (R00661, EC 5.4.2.9). Catalysed by phosphoenolpyruvate phosphomutase: BIS30_11520.
Fe-coproporphyrin III <=> Heme. Fe-coproporphyrin III + 2 Hydrogen peroxide <=> Heme + 2 CO2 + 4 H2O (R11522, EC 1.3.98.5). Catalysed by hydrogen peroxide-dependent heme synthase: BIS30_08550.
L-Arogenate <=> L-Phenylalanine. L-Arogenate <=> L-Phenylalanine + H2O + CO2 (R00691, EC 4.2.1.51). Catalysed by prephenate dehydratase: BIS30_03345.
trans,trans-Farnesyl diphosphate <=> di-trans,poly-cis-Undecaprenyl diphosphate. trans,trans-Farnesyl diphosphate + 8 Isopentenyl diphosphate <=> di-trans,poly-cis-Undecaprenyl diphosphate + 8 Diphosphate (R06447, EC 2.5.1.31). Catalysed by undecaprenyl diphosphate synthase: BIS30_19125.
trans,trans-Farnesyl diphosphate <=> all-trans-Heptaprenyl diphosphate. trans,trans-Farnesyl diphosphate + 4 Isopentenyl diphosphate <=> all-trans-Heptaprenyl diphosphate + 4 Diphosphate (R09247, EC 2.5.1.30). Catalysed by heptaprenyl diphosphate synthase component 1: BIS30_01030; heptaprenyl diphosphate synthase component 2: BIS30_01020.
Acyl-carrier protein + Malonyl-CoA <=> Malonyl-[acyl-carrier protein]. Malonyl-CoA + Acyl-carrier protein <=> CoA + Malonyl-[acyl-carrier protein] (R01626, EC 2.3.1.39). Catalysed by [acyl-carrier-protein] S-malonyltransferase: BIS30_18795, BIS30_20055.
Acetyl-CoA <=> Malonyl-CoA. ATP + Acetyl-CoA + HCO3- <=> ADP + Orthophosphate + Malonyl-CoA (R00742, EC 6.4.1.2). Catalysed by acetyl-CoA carboxylase, biotin carboxylase subunit: BIS30_20005; acetyl-CoA carboxylase carboxyl transferase subunit alpha: BIS30_04035; acetyl-CoA carboxylase carboxyl transferase subunit beta: BIS30_04040; acetyl-CoA carboxylase biotin carboxyl carrier protein: BIS30_01905, BIS30_20000.
Acetaldehyde <=> Acetate. Acetaldehyde + NAD+ + H2O <=> Acetate + NADH + H+ (R00710, EC 1.2.1.3). Catalysed by aldehyde dehydrogenase (NAD+): BIS30_00185, BIS30_08700, BIS30_09200, BIS30_09805.
Acetate <=> Acetyl-CoA. ATP + Acetate + CoA <=> AMP + Diphosphate + Acetyl-CoA (R00235, EC 6.2.1.1). Catalysed by acetyl-CoA synthetase: BIS30_04160, BIS30_04225.
Propanoyl-CoA + Acetyl-CoA <=> 2-Methylacetoacetyl-CoA. Propanoyl-CoA + Acetyl-CoA <=> CoA + 2-Methylacetoacetyl-CoA (R00927, EC 2.3.1.16). Catalysed by acetyl-CoA acyltransferase: BIS30_06010.
Malonyl-CoA <=> Dodecanoyl-[acyl-carrier protein]. Malonyl-CoA + Acetyl-CoA <=> Dodecanoyl-[acyl-carrier protein] (R11671). Catalysed by 3-oxoacyl-[acyl-carrier protein] reductase: BIS30_02750, fabG (BIS30_04090), BIS30_06055, BIS30_06415, BIS30_18800, fabG (BIS30_19290); enoyl-[acyl-carrier protein] reductase I: BIS30_16565; [acyl-carrier-protein] S-malonyltransferase: BIS30_18795, BIS30_20055.
L-Aspartate <=> Oxaloacetate. L-Aspartate + 2-Oxoglutarate <=> Oxaloacetate + L-Glutamate (R00355, EC 2.6.1.1). Catalysed by aspartate aminotransferase: BIS30_00830; aspartate aminotransferase: BIS30_15485.
Oxaloacetate <=> Phosphoenolpyruvate. ATP + Oxaloacetate <=> ADP + Phosphoenolpyruvate + CO2 (R00341, EC 4.1.1.49). Catalysed by phosphoenolpyruvate carboxykinase (ATP): BIS30_04660.
Glycerone phosphate <=> sn-Glycerol 1-phosphate. sn-Glycerol 1-phosphate + NAD+ <=> Glycerone phosphate + NADH + H+ (R05679, EC 1.1.1.261). Catalysed by glycerol-1-phosphate dehydrogenase [NAD(P)+]: BIS30_03810.
sn-Glycerol 1-phosphate <=> Heptaprenylglyceryl phosphate. sn-Glycerol 1-phosphate + all-trans-Heptaprenyl diphosphate <=> Heptaprenylglyceryl phosphate + Diphosphate (R12699, EC 2.5.1.-). Catalysed by heptaprenylglyceryl phosphate synthase: BIS30_13910.
Heptaprenylglycerol <=> Diacetylheptaprenylglycerol. Heptaprenylglycerol + 2 Acetyl-CoA <=> Diacetylheptaprenylglycerol + 2 CoA (R12701, EC 2.3.1.-). Catalysed by heptaprenylglycerol acetyltransferase: BIS30_07105.
Glycerone phosphate <=> sn-Glycerol 1-phosphate. sn-Glycerol 1-phosphate + NADP+ <=> Glycerone phosphate + NADPH + H+ (R05680, EC 1.1.1.261). Catalysed by glycerol-1-phosphate dehydrogenase [NAD(P)+]: BIS30_03810.
Pyruvate <=> Phosphoenolpyruvate. ATP + Pyruvate <=> ADP + Phosphoenolpyruvate (R00200, EC 2.7.1.40). Catalysed by pyruvate kinase: BIS30_04025.
Pyruvate <=> Acetyl-CoA. Pyruvate + CoA + NAD+ <=> Acetyl-CoA + CO2 + NADH + H+ (R00209, EC 1.2.1.104). Catalysed by pyruvate dehydrogenase E1 component subunit alpha: BIS30_18105; pyruvate dehydrogenase E1 component subunit beta: BIS30_18110; dihydrolipoyl dehydrogenase: BIS30_01745, acoL, BIS30_18120; pyruvate dehydrogenase E2 component (dihydrolipoyllysine-residue acetyltransferase): BIS30_18115.
4-Coumarate <=> 4-Hydroxystyrene. 4-Coumarate <=> 4-Hydroxystyrene + CO2 (R02952, EC 4.1.1.102). Catalysed by flavin prenyltransferase: BIS30_12385.
Dopamine <=> 3,4-Dihydroxyphenylacetaldehyde. Dopamine + H2O + Oxygen <=> 3,4-Dihydroxyphenylacetaldehyde + Ammonia + Hydrogen peroxide (R04300, EC 1.4.3.4). Catalysed by monoamine oxidase: BIS30_00055.
L-Tyrosine <=> 3-(4-Hydroxyphenyl)pyruvate. L-Tyrosine + H2O + Oxygen <=> 3-(4-Hydroxyphenyl)pyruvate + Ammonia + Hydrogen peroxide (R00729, EC 1.4.3.2). Catalysed by L-amino-acid oxidase: BIS30_00055.
L-Tyrosine <=> 3-(4-Hydroxyphenyl)pyruvate. L-Tyrosine + 2-Oxoglutarate <=> 3-(4-Hydroxyphenyl)pyruvate + L-Glutamate (R00734, EC 2.6.1.1, 2.6.1.9). Catalysed by aspartate aminotransferase: BIS30_00830; histidinol-phosphate aminotransferase: BIS30_00955; aspartate aminotransferase: BIS30_15485.
Dimethylallyl diphosphate <=> tRNA containing 6-isopentenyladenosine. Dimethylallyl diphosphate + tRNA adenine <=> Diphosphate + tRNA containing 6-isopentenyladenosine (R01122, EC 2.5.1.75). Catalysed by tRNA dimethylallyltransferase: BIS30_19545.
Dimethylallyl diphosphate <=> 1-Hydroxy-2-methyl-2-butenyl 4-diphosphate. Dimethylallyl diphosphate + 2 Oxidized ferredoxin + H2O <=> 1-Hydroxy-2-methyl-2-butenyl 4-diphosphate + 2 Reduced ferredoxin + 2 H+ (R08210, EC 1.17.7.4). Catalysed by 4-hydroxy-3-methylbut-2-en-1-yl diphosphate reductase: BIS30_02315.
Menaquinone <=> Menaquinol. Menaquinone + H+ + NADH <=> Menaquinol + NAD+ (R02964, EC 1.6.5.2). Catalysed by NAD(P)H dehydrogenase (quinone): BIS30_15205.
Isochorismate <=> (2S,3S)-2,3-Dihydro-2,3-dihydroxybenzoate. Isochorismate + H2O <=> (2S,3S)-2,3-Dihydro-2,3-dihydroxybenzoate + Pyruvate (R03037, EC 3.3.2.1). Catalysed by bifunctional isochorismate lyase / aryl carrier protein: BIS30_05515.
(2S,3S)-2,3-Dihydro-2,3-dihydroxybenzoate <=> 2,3-Dihydroxybenzoate. (2S,3S)-2,3-Dihydro-2,3-dihydroxybenzoate + NAD+ <=> 2,3-Dihydroxybenzoate + NADH + H+ (R01505, EC 1.3.1.28). Catalysed by 2,3-dihydro-2,3-dihydroxybenzoate dehydrogenase: BIS30_05530.
2,3-Dihydroxybenzoate <=> Enterochelin. 6 ATP + 3 2,3-Dihydroxybenzoate + 3 L-Serine <=> Enterochelin + 6 AMP + 6 Diphosphate (R07644, EC 6.3.2.14). Catalysed by bifunctional isochorismate lyase / aryl carrier protein: BIS30_05515; 2,3-dihydroxybenzoate---[aryl-carrier protein] ligase: entE (BIS30_05520).
Phylloquinol <=> Phylloquinone. Phylloquinone + NADH + H+ <=> Phylloquinol + NAD+ (R03816, EC 1.6.5.2). Catalysed by NAD(P)H dehydrogenase (quinone): BIS30_15205.
(S)-2-Acetolactate <=> (R)-Acetoin. (S)-2-Acetolactate <=> (R)-Acetoin + CO2 (R02948, EC 4.1.1.5). Catalysed by acetolactate decarboxylase: BIS30_07670.
Diacetyl <=> (S)-Acetoin. Diacetyl + NADH + H+ <=> (S)-Acetoin + NAD+ (R09078, EC 1.1.1.304). Catalysed by meso-butanediol dehydrogenase / (S,S)-butanediol dehydrogenase / diacetyl reductase: BIS30_20515; meso-butanediol dehydrogenase / (S,S)-butanediol dehydrogenase / diacetyl reductase: BIS30_09795.
L-Valine <=> 3-Methyl-2-oxobutanoic acid. L-Valine + H2O + NAD+ <=> 3-Methyl-2-oxobutanoic acid + Ammonia + NADH + H+ (R01434, EC 1.4.1.9). Catalysed by leucine dehydrogenase: BIS30_01755.
L-Isoleucine <=> (S)-3-Methyl-2-oxopentanoic acid. L-Isoleucine + NAD+ + H2O <=> (S)-3-Methyl-2-oxopentanoic acid + Ammonia + NADH + H+ (R02196, EC 1.4.1.9). Catalysed by leucine dehydrogenase: BIS30_01755.
2-Oxoglutarate <=> Succinyl-CoA. 2-Oxoglutarate + CoA + NAD+ <=> Succinyl-CoA + CO2 + NADH + H+ (R08549, EC 1.2.1.105). Catalysed by 2-oxoglutarate dehydrogenase E1 component: BIS30_00215; dihydrolipoyl dehydrogenase: BIS30_01745, acoL, BIS30_18120; 2-oxoglutarate dehydrogenase E2 component (dihydrolipoamide succinyltransferase): BIS30_00210.
L-Glutamate <=> 2-Oxoglutarate. 2 L-Glutamate + NADP+ <=> L-Glutamine + 2-Oxoglutarate + NADPH + H+ (R00114, EC 1.4.1.13). Catalysed by glutamate synthase (NADPH) large chain: BIS30_20375; glutamate synthase (NADPH) small chain: BIS30_20370.
L-Glutamate <=> L-Glutamyl 5-phosphate. ATP + L-Glutamate <=> ADP + L-Glutamyl 5-phosphate (R00239, EC 2.7.2.11). Catalysed by glutamate 5-kinase: BIS30_17335, BIS30_20385.
L-Glutamate <=> N-Acetyl-L-glutamate. Acetyl-CoA + L-Glutamate <=> CoA + N-Acetyl-L-glutamate (R00259, EC 2.3.1.1). Catalysed by glutamate N-acetyltransferase / amino-acid N-acetyltransferase: BIS30_16295; N-acetylglutamate synthase: BIS30_00070.
N-Acetyl-L-glutamate <=> N-Acetyl-L-glutamate 5-phosphate. ATP + N-Acetyl-L-glutamate <=> ADP + N-Acetyl-L-glutamate 5-phosphate (R02649, EC 2.7.2.8). Catalysed by acetylglutamate kinase: BIS30_16300.
Uroporphyrinogen I <=> Coproporphyrinogen I. Uroporphyrinogen I <=> Coproporphyrinogen I + 4 CO2 (R04972, EC 4.1.1.37). Catalysed by uroporphyrinogen decarboxylase: BIS30_15765.
Coproporphyrinogen III <=> Coproporphyrin III. Coproporphyrinogen III + 3 Oxygen <=> Coproporphyrin III + 3 Hydrogen peroxide (R04178, EC 1.3.3.15). Catalysed by protoporphyrinogen/coproporphyrinogen III oxidase: BIS30_15775.
Heme <=> Heme O. Heme + H2O + trans,trans-Farnesyl diphosphate <=> Heme O + Diphosphate (R07411, EC 2.5.1.141). Catalysed by heme o synthase: BIS30_16765, BIS30_18265.
Heme O <=> Heme A. Heme O + H2O + 2 Acceptor <=> Heme A + 2 Reduced acceptor (R07412, EC 1.17.99.9). Catalysed by heme a synthase: BIS30_18260.
Heme <=> 5-Oxo-delta-bilirubin. Heme + 5 Reduced acceptor + 4 Oxygen <=> 5-Oxo-delta-bilirubin + Fe2+ + Formaldehyde + 5 Acceptor + 4 H2O (R10468, EC 1.14.99.48). Catalysed by heme oxygenase (staphylobilin-producing): BIS30_14200.
3-Phospho-D-glycerate <=> 3-Phospho-D-glyceroyl phosphate. ATP + 3-Phospho-D-glycerate <=> ADP + 3-Phospho-D-glyceroyl phosphate (R01512, EC 2.7.2.3). Catalysed by phosphoglycerate kinase: pgk (BIS30_06630).
3-Phospho-D-glycerate <=> 3-Phosphonooxypyruvate. 3-Phospho-D-glycerate + NAD+ <=> 3-Phosphonooxypyruvate + NADH + H+ (R01513, EC 1.1.1.95). Catalysed by D-3-phosphoglycerate dehydrogenase / 2-oxoglutarate reductase: BIS30_01195.
L-Serine <=> Pyruvate. L-Serine <=> Pyruvate + Ammonia (R00220, EC 4.3.1.17, 4.3.1.19). Catalysed by L-serine dehydratase: BIS30_18770, BIS30_18775; threonine dehydratase: BIS30_00515.
L-Serine <=> O-Phospho-L-serine. O-Phospho-L-serine + H2O <=> L-Serine + Orthophosphate (R00582, EC 3.1.3.3). Catalysed by phosphoserine phosphatase: BIS30_03900.
O-Phospho-L-serine <=> 3-Phosphonooxypyruvate. O-Phospho-L-serine + 2-Oxoglutarate <=> 3-Phosphonooxypyruvate + L-Glutamate (R04173, EC 2.6.1.52). Catalysed by phosphoserine aminotransferase: BIS30_15715.
L-Cystathionine <=> L-Cysteine. L-Cystathionine + H2O <=> L-Cysteine + Ammonia + 2-Oxobutanoate (R01001, EC 4.4.1.1). Catalysed by cystathionine gamma-lyase / homocysteine desulfhydrase: BIS30_03010.
L-Cystathionine <=> L-Homocysteine. L-Cystathionine + H2O <=> L-Homocysteine + Ammonia + Pyruvate (R01286, EC 4.4.1.13). Catalysed by cysteine-S-conjugate beta-lyase: BIS30_16655; cysteine-S-conjugate beta-lyase: BIS30_05270.
L-Homocysteine <=> L-Methionine. 5-Methyltetrahydrofolate + L-Homocysteine <=> Tetrahydrofolate + L-Methionine (R00946, EC 2.1.1.13). Catalysed by methionine synthase / methylenetetrahydrofolate reductase (NADH): BIS30_16215.
2-(2'-Methylthio)ethylmalic acid <=> 3-(2'-Methylthio)ethylmalic acid (R08620, EC 4.2.1.170). Catalysed by 3-isopropylmalate/(R)-2-methylmalate dehydratase large subunit: BIS30_03535.
2-Oxo-5-methylthiopentanoic acid <=> Homomethionine. 2-Oxo-5-methylthiopentanoic acid + L-Amino acid <=> Homomethionine + 2-Oxo acid (R08622, EC 2.6.1.-). Catalysed by branched-chain amino acid aminotransferase: BIS30_09055, BIS30_11730.
L-Homocysteine <=> L-Methionine. 5-Methyltetrahydropteroyltri-L-glutamate + L-Homocysteine <=> Tetrahydropteroyltri-L-glutamate + L-Methionine (R04405, EC 2.1.1.14). Catalysed by 5-methyltetrahydropteroyltriglutamate--homocysteine methyltransferase: BIS30_17375.
L-Homocysteine <=> L-Methionine. S-Methyl-L-methionine + L-Homocysteine <=> 2 L-Methionine (R11063, EC 2.1.1.10). Catalysed by homocysteine S-methyltransferase: mmuM (BIS30_11740).
D-Glycerate <=> 2-Phospho-D-glycerate. D-Glycerate + ATP <=> 2-Phospho-D-glycerate + ADP (R08572, EC 2.7.1.165). Catalysed by glycerate 2-kinase: BIS30_09865.
2-Phospho-D-glycerate <=> Phosphoenolpyruvate. 2-Phospho-D-glycerate <=> Phosphoenolpyruvate + H2O (R00658, EC 4.2.1.11). Catalysed by enolase 1/2/3: eno (BIS30_06615).
2-Phospho-D-glycerate <=> 3-Phospho-D-glycerate (R01518, EC 5.4.2.12). Catalysed by 2,3-bisphosphoglycerate-independent phosphoglycerate mutase: BIS30_06620.
Ammonia <=> L-Glutamine. L-Glutamine + H2O <=> L-Glutamate + Ammonia (R00256, EC 3.5.1.2, 6.3.5.5). Catalysed by glutaminase: BIS30_11755, BIS30_18240; carbamoyl-phosphate synthase large subunit: BIS30_16315, BIS30_18600; carbamoyl-phosphate synthase small subunit: BIS30_16310, BIS30_18595; phosphoribosylformylglycinamidine synthase subunit PurQ / glutaminase: BIS30_13840.
L-Proline <=> (S)-1-Pyrroline-5-carboxylate. L-Proline + NAD+ <=> (S)-1-Pyrroline-5-carboxylate + NADH + H+ (R01248, EC 1.5.1.2). Catalysed by pyrroline-5-carboxylate reductase: BIS30_01595, BIS30_17230, BIS30_20390.
L-Proline <=> (S)-1-Pyrroline-5-carboxylate. L-Proline + NADP+ <=> (S)-1-Pyrroline-5-carboxylate + NADPH + H+ (R01251, EC 1.5.1.2). Catalysed by pyrroline-5-carboxylate reductase: BIS30_01595, BIS30_17230, BIS30_20390.
L-Proline <=> (S)-1-Pyrroline-5-carboxylate. L-Proline + Quinone <=> (S)-1-Pyrroline-5-carboxylate + Hydroquinone (R01253, EC 1.5.5.2). Catalysed by proline dehydrogenase: BIS30_06025, BIS30_12145.
ATP + Glycerol <=> ADP + sn-Glycerol 3-phosphate (R00847, EC 2.7.1.30). Catalysed by glycerol kinase: glpK (BIS30_15335).
Links D-Glyceraldehyde and D-Glycerate. D-Glyceraldehyde + NAD+ + H2O <=> D-Glycerate + NADH + H+ (R01752, EC 1.2.1.3). Catalysed by aldehyde dehydrogenase (NAD+): BIS30_00185, BIS30_08700, BIS30_09200, BIS30_09805.
Links Triacylglycerol and 1,2-Diacyl-sn-glycerol. Triacylglycerol + H2O <=> 1,2-Diacyl-sn-glycerol + Fatty acid (R02250, EC 3.1.1.3). Catalysed by triacylglycerol lipase: BIS30_11890, BIS30_14765.
CDP-diacylglycerol <=> Phosphatidylserine. CDP-diacylglycerol + L-Serine <=> CMP + Phosphatidylserine (R01800, EC 2.7.8.8). Catalysed by CDP-diacylglycerol---serine O-phosphatidyltransferase: BIS30_02725, BIS30_11675.
Phosphatidylserine <=> Phosphatidylethanolamine. Phosphatidylserine <=> Phosphatidylethanolamine + CO2 (R02055, EC 4.1.1.65). Catalysed by phosphatidylserine decarboxylase: BIS30_11685.
Phosphatidate <=> CDP-diacylglycerol. CTP + Phosphatidate <=> Diphosphate + CDP-diacylglycerol (R01799, EC 2.7.7.41). Catalysed by phosphatidate cytidylyltransferase: BIS30_19130.
Phosphatidate <=> 1-Acyl-sn-glycerol 3-phosphate. Phosphatidate + CoA <=> 1-Acyl-sn-glycerol 3-phosphate + Acyl-CoA (R02241, EC 2.3.1.51). Catalysed by 1-acyl-sn-glycerol-3-phosphate acyltransferase: BIS30_15460.
1,2-Diacyl-sn-glycerol <=> Phosphatidate. ATP + 1,2-Diacyl-sn-glycerol <=> ADP + Phosphatidate (R02240, EC 2.7.1.107). Catalysed by diacylglycerol kinase (ATP): BIS30_13975.
ADP <=> ATP. ATP + NDP <=> ADP + Nucleoside triphosphate (R00331, EC 2.7.4.6). Catalysed by nucleoside-diphosphate kinase: BIS30_01015.
